Novobiocin biosynthesis in Francisella tularensis subsp. tularensis TI0902
Subsystem of Path2Models BMID000000141413, a genome-scale metabolic model of Francisella tularensis subsp. tularensis TI0902. It holds 1 reaction and 2 genes.
The model assigns no subsystems; reactions are grouped by the KEGG pathway of their KEGG reaction, so a group may be only a fragment of its pathway. Arrows are two-way because the pipeline did not curate directions.

- 2-oxoglutarate + L-tyrosine zwitterion <=> 3-(4-hydroxyphenyl)pyruvate + L-glutamate in the intracellular. L-tyrosine:2-oxoglutarate aminotransferase (EC 2.6.1.1, 2.6.1.5, 2.6.1.57, 2.6.1.9), encoded by FTV_0839 or FTV_1114. KEGG R00734.